SRR9219865.asm1 (Gibbons-Lab/2021_microbiome_course_data): Vitamin B12 and protoheme metabolism
Organism: an organism or community that the file does not name
3 reactions and 2 genes.
The model file names no subsystems; reactions are grouped by the subsystem or pathway that their identifiers have in BiGG, VMH, KEGG or MetaCyc, so a group may be only a fragment of its pathway.

- Adenosyl cobinamide + GTP <-> Adenosyl cobinamide phosphate + GDP + H+ in the cytosol. GDOCBIK, encoded by k141_85_33.
- S-Adenosyl-L-methionine + 7 H+ + Uroporphyrinogen III -> S-Adenosyl-L-homocysteine + Precorrin-1 in the cytosol. SAMU3, encoded by k141_1116_31.
- S-Adenosyl-L-methionine + Precorrin-1 -> S-Adenosyl-L-homocysteine + Dihydrosirohydrochlorin + 8 H+ in the cytosol. ALMPC, encoded by k141_1116_31.

Genes: k141_1116_31, k141_85_33